One subsystem of AGORA2 Campylobacter jejuni subsp jejuni 140 16, a genome-scale metabolic model of Campylobacter jejuni subsp jejuni 140 16, version 2.01: 7 reactions and 12 genes.

1. 3, 4-Dihydroxyphenylethyleneglycol:NAD+ Oxidoreductase, EC 1.1.1.1
   3,4-Dihydroxymandelaldehyde + H+ + NADH <=> 3,4-Dihydroxyphenylethyleneglycol + NAD+  (cytosol)
   Genes: WP_002811475.1 or CJE4_RS02385

2. Arogenate dehydrogenase (NAD+), EC 1.3.1.43
   L-Arogenate + NAD+ <=> CO2 + NADH + L-tyrosine  (cytosol)
   Genes: 889215.3.1609_24.peg

3. 2-iminoacetate synthase
   S-Adenosyl-L-methionine + NADPH + L-tyrosine <=> 5-Deoxyadenosine + H+ + Iminoglycine + L-methionine + NADP+ + p-Cresol  (cytosol)
   Genes: 889215.3.564.peg

4. Tyrosine Transaminase, EC 2.6.1.1, 2.6.1.5, 2.6.1.57, 2.6.1.9
   2-Oxoglutarate + L-tyrosine <=> 3-(4-hydroxyphenyl)pyruvate + L-glutamate  (cytosol)
   Genes: 889215.3.1094_17_20.peg or 889215.3.1094_17_20.peg or 889215.3.1375_21.peg or 889215.3.323_21.peg

5. prephenate dehydrogenase, EC 1.3.1.12
   NAD+ + Prephenate => 3-(4-hydroxyphenyl)pyruvate + CO2 + NADH  (cytosol)
   Genes: 889215.3.1609_24.peg

6. PrephenateNADP+ oxidoreductase(decarboxylating), EC 1.3.1.13
   NADP+ + Prephenate => 3-(4-hydroxyphenyl)pyruvate + CO2 + NADPH  (cytosol)
   Genes: CJE4_RS00880 or WP_002851653.1

7. ATP:[protein]-L-tyrosine O-phosphotransferase (receptor-type)
   ATP + H+ + Protein tyrosine <=> Protein Tyrosine Phosphate + ADP  (cytosol)
   Genes: WP_002853269.1 or WP_002858799.1 or WP_002893651.1

Subsystem: Tyrosine metabolism